Path2Models BMID000000140716: Biosynthesis of unsaturated fatty acids
Organism: Synechocystis sp. PCC 6803 substr. PCC-N
9 reactions and 11 genes.
The model assigns no subsystems; reactions are grouped by the KEGG pathway of their KEGG reaction, so a group may be only a fragment of its pathway. Arrows are two-way because the pipeline did not curate directions.

- H(+) + NADH(2-) + (2E)-Octadecenoyl-[acp] <=> Octadecanoyl-[acyl-carrier protein] + NAD(+) in the intracellular. R07765 (EC 1.3.1.93), encoded by SYNPCCN_0460.
- Oleoyl-[acyl-carrier protein] + 2 H2O + an oxidized electron acceptor <=> Octadecanoyl-[acyl-carrier protein] + AH2 + dioxygen in the intracellular. Acyl-[acyl-carrier-protein],hydrogen-donor:oxygen oxidoreductase (EC 1.14.19.2), encoded by SYNPCCN_2536.
- 2 H2O + gamma-linolenoyl-CoA(4-) + an oxidized electron acceptor <=> AH2 + dioxygen + linoleoyl-CoA(4-) in the intracellular. Linoleoyl-CoA, hydrogen-donor:oxygen oxidoreductase (EC 1.14.19.3), encoded by MetaCyc_GJOT_1957_MONOMER.
- 2 H(+) + 2 ferrocytochrome b5 + stearoyl-CoA(4-) + dioxygen <=> 2 ferricytochrome b5 + 2 H2O + oleoyl-CoA(4-) in the intracellular. steroyl-CoA,hydrogen-donor:oxygen oxidoreductase (EC 1.14.19.1), encoded by SYNPCCN_2536 or MetaCyc_GJOT_1614_MONOMER or MetaCyc_GJOT_2583_MONOMER.
- H2O + (2E)-Octadecenoyl-[acp] <=> 3-Hydroxyoctadecanoyl-[acp] in the intracellular. R07764 (EC 4.2.1.134), encoded by SYNPCCN_1330.
- H(+) + 3-Oxostearoyl-[acp] + NADPH <=> 3-Hydroxyoctadecanoyl-[acp] + NADP(+) in the intracellular. R07763 (EC 1.1.1.100), encoded by SYNPCCN_1039 or SYNPCCN_2136.
- H(+) + 3-oxooctadecanoyl-CoA(4-) + NADPH <=> 3-hydroxyoctadecanoyl-CoA(4-) + NADP(+) in the intracellular. R07759 (EC 1.1.1.-, 1.1.1.211, 1.1.1.330), encoded by SYNPCCN_1039 or SYNPCCN_2136.
- CO(2) + 3-Oxostearoyl-[acp] + holo-[acyl-carrier protein] <=> carboxyacetyl-[acyl-carrier protein] + palmitoyl-[acyl-carrier protein] in the intracellular. R07762 (EC 2.3.1.179, 2.3.1.199, 2.3.1.41), encoded by SYNPCCN_0736 or SYNPCCN_1514.
- H2O + palmitoyl-CoA <=> H(+) + palmitate + CoA in the intracellular. Palmitoyl-CoA hydrolase (EC 3.1.2.2, 3.1.2.22), encoded by SYNPCCN_0448.